The Consensus Genome-Scale Metabolic Model of Yeast (hongzhonglu/digital_cell_course): Purine metabolism
Organism: Saccharomyces cerevisiae S288C
60 reactions and 37 genes.

- ATP => 3',5'-cyclic AMP + diphosphate in the cytoplasm. adenylate cyclase (EC 4.6.1.1), encoded by CYR1 [YJL005W].
- AMP + ATP => 2 ADP in the cytoplasm. adenylate kinase (EC 2.7.4.3), encoded by FAP7 [YDL166C] or ADK1 [YDR226W].
- ADP + GTP + H+ => P1-(5'-adenosyl),P4-(5'-guanosyl) tetraphosphate + phosphate in the cytoplasm. ATP adenylyltransferase (EC 2.7.7.5, 2.7.7.53), encoded by APA1 [YCL050C].
- GDP + GTP + H+ => P(1),P(4)-bis(5'-guanosyl) tetraphosphate + phosphate in the cytoplasm. ATP adenylyltransferase (EC 2.7.7.5, 2.7.7.53), encoded by APA1 [YCL050C].
- ADP + H2O => AMP + H+ + phosphate in the cytoplasm. nucleoside diphosphatase (EC 3.6.1.5), encoded by YND1 [YER005W]. PMID 10409709.
- GDP + H2O => GMP + H+ + phosphate in the cytoplasm. nucleoside diphosphatase (EC 3.6.1.5), encoded by YND1 [YER005W]. PMID 10409709.
- ATP + GMP => ADP + GDP in the cytoplasm. guanylate kinase (EC 2.7.4.8), encoded by GUK1 [YDR454C].
- dATP + GMP <=> dADP + GDP in the cytoplasm. guanylate kinase (GMP:dATP) (EC 2.7.4.8), encoded by GUK1 [YDR454C].
- dADP + H+ + H2O => ammonium + dIDP in the cytoplasm. dADP deamination, no gene assigned.
- ATP + dAMP <=> ADP + dADP in the cytoplasm. deoxyadenylate kinase, encoded by FAP7 [YDL166C].
- GMP + H2O => guanosine + phosphate in the cytoplasm. 5'-nucleotidase (GMP), encoded by PHM8 [YER037W]. PMID 23670538.
- ATP + guanosine => ADP + GMP + H+ in the cytoplasm. guanosine kinase, no gene assigned.
- ATP + GDP => ADP + GTP in the cytoplasm. nucleoside diphosphate kinase (EC 2.7.4.6), encoded by YNK1 [YKL067W].
- GTP + H2O => GDP + H+ + phosphate in the cytoplasm. nucleoside triphosphatase (EC 3.6.1.5), encoded by FUN12 [YAL035W] or DNM1 [YLL001W] or YND1 [YER005W]. PMID 10409709.
- H2O + L-glutamine + PRPP => 5-phosphoribosylamine + diphosphate + L-glutamate in the cytoplasm. phosphoribosylpyrophosphate amidotransferase (EC 2.4.2.14), encoded by ADE4 [YMR300C].
- 5-phosphoribosylamine + ATP + L-glycine => 5-phospho-ribosyl-glycineamide + ADP + H+ + phosphate in the cytoplasm. phosphoribosylglycinamidine synthetase (EC 6.3.3.1, 6.3.4.13), encoded by ADE57 [YGL234W].
- 10-formyl-THF + 5-phospho-ribosyl-glycineamide => 5'-phosphoribosyl-N-formylglycineamide + H+ + THF in the cytoplasm. glycinamide ribotide transformylase (EC 2.1.2.2), encoded by ADE8 [YDR408C].
- 5'-phosphoribosyl-N-formylglycineamide + ATP + H2O + L-glutamine => 5'-phosphoribosyl-N-formylglycineamidine + ADP + H+ + L-glutamate + phosphate in the cytoplasm. 5'-phosphoribosylformyl glycinamidine synthetase (EC 6.3.5.3), encoded by ADE6 [YGR061C].
- 5'-phosphoribosyl-N-formylglycineamidine + ATP => 5'-phosphoribosyl-5-aminoimidazole + ADP + H+ + phosphate in the cytoplasm. phopshoribosylaminoimidazole synthetase (EC 6.3.3.1, 6.3.4.13), encoded by ADE57 [YGL234W]. MetaNetX ID curated (PR #220) | alternative MetaNetX ID MNXR108734 (PR #220) | model.S(601,678) curated (PR #222)
- 5'-phosphoribosyl-5-aminoimidazole + carbon dioxide => H+ + phosphoribosyl-carboxy-aminoimidazole in the cytoplasm. phosphoribosylaminoimidazole-carboxylase (EC 4.1.1.21), encoded by ADE2 [YOR128C]. alternative MetaNetX ID MNXR136160 (PR #220) | KEGG ID curated (PR #220) | alternative KEGG ID "R07404, R7405" (PR #220) | model.S(288,700) curated (PR #222) | model.S(324,700) curated (PR #222) | model.S(610,700) curated (PR #222) | model.S(1035,700) curated (PR #222)
- ATP + L-aspartate + phosphoribosyl-carboxy-aminoimidazole => 5'-phosphoribosyl-4-(N-succinocarboxamide)-5-aminoimidazole + ADP + 2 H+ + phosphate in the cytoplasm. phosphoribosyl amino imidazolesuccinocarbozamide synthetase (EC 6.3.2.6), encoded by ADE1 [YAR015W]. model.S(601,697) curated (PR #222)
- 5'-phosphoribosyl-4-(N-succinocarboxamide)-5-aminoimidazole => AICAR + fumarate in the cytoplasm. adenylosuccinate lyase (AICAR) (EC 4.3.2.2), encoded by ADE13 [YLR359W].
- 10-formyl-THF + AICAR <=> phosphoribosyl-formamido-carboxamide + THF in the cytoplasm. phosphoribosylaminoimidazolecarboxamide formyltransferase (EC 2.1.2.3, 3.5.4.10), encoded by ADE16 [YLR028C] or ADE17 [YMR120C].
- phosphoribosyl-formamido-carboxamide <=> H2O + IMP in the cytoplasm. inosine monophosphate cyclohydrolase (EC 2.1.2.3, 3.5.4.10), encoded by ADE16 [YLR028C] or ADE17 [YMR120C].
- GTP + IMP + L-aspartate => adenylo-succinate + GDP + 2 H+ + phosphate in the cytoplasm. adenylosuccinate synthase (EC 6.3.4.4), encoded by ADE12 [YNL220W].
- adenylo-succinate <=> AMP + fumarate in the cytoplasm. adenylosuccinate lyase (EC 4.3.2.2), encoded by ADE13 [YLR359W].
- H2O + IMP + NAD => H+ + NADH + xanthosine-5-phosphate in the cytoplasm. IMP dehydrogenase (EC 1.1.1.205), encoded by IMD2 [YHR216W] or IMD3 [YLR432W] or IMD4 [YML056C]. PMID 11003640.
- ATP + H2O + L-glutamine + xanthosine-5-phosphate => AMP + diphosphate + GMP + 2 H+ + L-glutamate in the cytoplasm. GMP synthase (EC 6.3.5.2), encoded by GUA1 [YMR217W].
- H2O + xanthosine-5-phosphate => phosphate + xanthosine in the cytoplasm. 5'-nucleotidase (XMP), no gene assigned.
- ATP + H+ + TRX1 => dATP + H2O + TRX1 disulphide in the cytoplasm. ribonucleoside-triphosphate reductase (ATP), encoded by TRX2 [YGR209C]. alternative MetaNetX ID MNXR137376 (PR #220) | model.S(601,741) curated (PR #222)
- dATP + H+ + H2O => ammonium + dITP in the cytoplasm. dATP deamination, no gene assigned.
- dATP + H2O => dAMP + diphosphate + H+ in the cytoplasm. Inosine triphosphate pyrophosphatase (ITPase) (Inosine triphosphatase) (EC 3.6.1.9) (Hydroxylaminopurine sensitivity protein 1) (Non-canonical purine NTP pyrophosphatase) (Non-standard purine NTP pyrophosphatase) (Nucleoside-triphosphate diphosphatase) (Nucleoside-triphosphate pyrophosphatase) (NTPase), encoded by HAM1 [YJR069C]. added after new annotation (PR #142)
- GTP + H+ + TRX1 => dGTP + H2O + TRX1 disulphide in the cytoplasm. ribonucleoside-triphosphate reductase (GTP), encoded by TRX2 [YGR209C]. alternative MetaNetX ID MNXR137377 (PR #220) | model.S(601,743) curated (PR #222)
- dGTP + H2O => dGDP + H+ + phosphate in the cytoplasm. nucleoside-triphosphatase (dGTP), no gene assigned.
- ATP + dGMP <=> ADP + dGDP in the cytoplasm. deoxyguanylate kinase (dGMP:ATP) (EC 2.7.4.8), encoded by GUK1 [YDR454C].
- dGDP + H2O => dGMP + H+ + phosphate in the cytoplasm. nucleoside-diphosphatase (dGDP), no gene assigned.
- dGTP + H2O => dGMP + diphosphate + H+ in the cytoplasm. 2'-Deoxyguanosine 5'-triphosphate diphosphohydrolase (EC 3.6.1.9), encoded by HAM1 [YJR069C]. added after new annotation (PR #142)
- ADP + H+ + TRX1 => dADP + H2O + TRX1 disulphide in the cytoplasm. ribonucleotide reductase (EC 1.17.4.1), encoded by RNR1 [YER070W] or RNR4 [YGR180C] or RNR3 [YIL066C] or RNR2 [YJL026W]. alternative MetaNetX ID MNXR137337 (PR #220) | model.S(601,745) curated (PR #222)
- ADP + H+ + TRX1 => dADP + H2O + TRX1 disulphide in the nucleus. ribonucleotide reductase (EC 1.17.4.1), encoded by RNR1 [YER070W] or RNR4 [YGR180C] or RNR3 [YIL066C] or RNR2 [YJL026W]. alternative MetaNetX ID MNXR137337 (PR #220) | model.S(607,746) curated (PR #222)
- GDP + H+ + TRX1 => dGDP + H2O + TRX1 disulphide in the cytoplasm. ribonucleotide reductase (EC 1.17.4.1), encoded by RNR1 [YER070W] or RNR4 [YGR180C] or RNR3 [YIL066C] or RNR2 [YJL026W]. alternative MetaNetX ID MNXR137338 (PR #220) | model.S(601,749) curated (PR #222)
- GDP + H+ + TRX1 => dGDP + H2O + TRX1 disulphide in the nucleus. ribonucleotide reductase (EC 1.17.4.1), encoded by RNR1 [YER070W] or RNR4 [YGR180C] or RNR3 [YIL066C] or RNR2 [YJL026W]. alternative MetaNetX ID MNXR137338 (PR #220) | model.S(607,750) curated (PR #222)
- AMP + H2O => adenosine + phosphate in the cytoplasm. 5'-nucleotidase (AMP), no gene assigned.
- adenosine + ATP => ADP + AMP + H+ in the cytoplasm. adenosine kinase (EC 2.7.1.20), encoded by ADO1 [YJR105W].
- adenosine + phosphate <=> adenine + alpha-D-ribose 1-phosphate(2-) in the cytoplasm. adenosine phosphorylase (EC 2.4.2.1), encoded by PNP1 [YLR209C]. New rxns from databases curation (PR #304)
- adenine + PRPP => AMP + diphosphate in the cytoplasm. adenine phosphoribosyltransferase (EC 2.4.2.7), encoded by APT2 [YDR441C] or APT1 [YML022W]. PMID 9864350.
- ATP + H+ + H2O => ammonium + ITP in the cytoplasm. ATP deamination, no gene assigned.
- H2O + ITP => H+ + IDP + phosphate in the cytoplasm. nucleoside triphosphatase (EC 3.6.1.5), encoded by YND1 [YER005W].
- H2O + IDP => H+ + IMP + phosphate in the cytoplasm. nucleoside diphosphatase (EC 3.6.1.5), encoded by YND1 [YER005W].
- ADP + H+ + H2O => ammonium + IDP in the cytoplasm. ADP deamination, no gene assigned.
- ATP + inosine => ADP + H+ + IMP in the cytoplasm. insosine kinase, no gene assigned.
- H2O + ADP-D-ribose 1''-phosphate <=> phosphate + ADP-ribose in the cytoplasm. ADP-ribose 1''-phosphate phosphatase (EC 3.1.3.84) (EC 3.2.2.-) ([Protein ADP-ribosylglutamate] hydrolase), encoded by POA1 [YBR022W] or PDL32 [YMR087W]. added after new annotation (PR #142)
- H2O + ADP-ribose <=> AMP + 2 H+ + D-ribofuranose 5-phosphate in the cytoplasm. ADP-ribose pyrophosphatase (EC 3.6.1.13) (ADP-ribose diphosphatase) (ADP-ribose phosphohydrolase) (Adenosine diphosphoribose pyrophosphatase) (ADPR-PPase), encoded by YSA1 [YBR111C]. added after new annotation (PR #142)
- H2O + ribonucleoside 5'-triphosphate => diphosphate + H+ + ribonucleoside 5'-phosphate in the cytoplasm. nucleoside-triphosphate diphosphohydrolase (EC 3.6.1.9), encoded by HAM1 [YJR069C]. added after new annotation (PR #142)
- dTTP + H2O => diphosphate + dTMP + H+ in the cytoplasm. dTTP diphosphohydrolase (EC 3.6.1.9), encoded by HAM1 [YJR069C]. added after new annotation (PR #142)
- H2O + 2'-deoxyribonucleoside 5'-triphosphate <=> diphosphate + H+ + 2'-deoxyribonucleoside 5'-phosphate in the cytoplasm. Inosine triphosphate pyrophosphatase (ITPase) (Inosine triphosphatase) (EC 3.6.1.9) (Hydroxylaminopurine sensitivity protein 1) (Non-canonical purine NTP pyrophosphatase) (Non-standard purine NTP pyrophosphatase) (Nucleoside-triphosphate diphosphatase) (Nucleoside-triphosphate pyrophosphatase) (NTPase), encoded by HAM1 [YJR069C]. added after new annotation (PR #142)
- H2O + guanosine 2'-monophosphate => guanosine + phosphate in the cytoplasm. alkaline phosphatase (EC 3.1.3.-), no gene assigned. added after the Biolog update (PR #149); metacyc:RXN-14512;guanosine 2'-monophosphate_P Source
- H2O + 3'-GMP => guanosine + phosphate in the cytoplasm. Guanosine 3'-phosphate phosphohydrolase (EC 3.1.3.6), no gene assigned. added after the Biolog update (PR #149); rhea:27862;3'-GMP_P Source
- H2O + 3'-AMP => adenosine + phosphate in the cytoplasm. adenosine 3'-phosphate phosphohydrolase (EC 3.1.3.6), no gene assigned. added after the Biolog update (PR #149); rhea:27898;3'-AMP_P Source
- adenosine 2'-phosphate + H2O => adenosine + phosphate in the cytoplasm. alkaline phosphatase (EC 3.1.3.-), no gene assigned. added after the Biolog update (PR #149); rhea:37343;adenosine 2'-phosphate_P Source
- GTP => 3',5'-cyclic GMP + diphosphate in the cytoplasm. guanylate cyclase (EC 4.6.1.2), encoded by CYR1 [YJL005W]. New rxns from databases curation (PR #304)

Genes: ADE6, APT2, APT1, ADO1, CYR1, FAP7, ADK1, ADE13, ADE12, APA1, GUK1, ADE8, GUA1, IMD2, IMD3, IMD4, ADE16, ADE17, YND1, YNK1, FUN12, DNM1, ADE57, ADE1, ADE2, ADE4, TRX2, RNR1, RNR4, RNR3, RNR2, PHM8, POA1, PDL32, YSA1, HAM1, PNP1